One subsystem of C_beijerinckii_13821 (DriesClose/Validation-PaRMMoSaHN), a genome-scale metabolic model of an organism or community that the file does not name: 5 reactions and 4 genes.

1. ATP:AMP phosphotransferase, EC 2.7.4.3
   H+ + ATP + AMP ⇌ 2 ADP  (cytosol)
   Genes: EGBHEG_24165
   KEGG R00127; MetaNetX MNXR95450

2. IMP:L-aspartate ligase (GDP-forming), EC 6.3.4.4
   GTP + L-Aspartate + IMP → Phosphate + 2 H+ + GDP + Adenylosuccinate  (cytosol)
   Genes: EGBHEG_11770
   KEGG R01135; MetaNetX MNXR95495

3. N6-(1,2-dicarboxyethyl)AMP AMP-lyase (fumarate-forming), EC 4.3.2.2
   Adenylosuccinate ⇌ AMP + Fumarate  (cytosol)
   Genes: EGBHEG_19775
   KEGG R01083; MetaNetX MNXR95493

4. 1-(5'-Phosphoribosyl)-5-amino-4-(N-succinocarboxamide)-imidazole AMP-lyase, EC 4.3.2.2
   SAICAR ⇌ H+ + Fumarate + AICAR  (cytosol)
   Genes: EGBHEG_19775
   MetaNetX MNXR95494

5. ATP:dAMP phosphotransferase, EC 2.7.4.3
   H+ + ATP + dAMP ⇌ ADP + dADP  (cytosol)
   Genes: EGBHEG_19370 or EGBHEG_24165
   KEGG R01547; MetaNetX MNXR96117

Subsystem: adenosine ribonucleotides de novo biosynthesis